Pathway: Dioxin degradation - Acinetobacter sp. WCHAc010052
KEGG pathway acwc00621
Organism: Acinetobacter sp. WCHAc010052 (Prokaryotes > Bacteria > other Gammaproteobacteria > Acinetobacter)
Derived from the reference map by orthology, which does not show that the pathway is active here.
Only part of this genome's gene assignments is listed here.
Class: Metabolism > Xenobiotics biodegradation and metabolism

Reactions:
- 4-Hydroxy-2-oxopentanoate => Pyruvate + Acetaldehyde. Acetaldehyde + Pyruvate <=> 4-Hydroxy-2-oxopentanoate (R00750, EC 4.1.3.39). Catalysed by 4-hydroxy 2-oxovalerate aldolase: dmpG (CDG61_05975).
